pyruvate fermentation to ethanol I in Serinicoccus marinus
Subsystem of Serinicoccus-marinus (paromita98/RECONSTRUCTION-OF-GENOME-SCALE-METABOLIC-MODEL), a genome-scale metabolic model of Serinicoccus marinus. It holds 19 reactions and 2 genes.

1. Ethanol:NAD+ oxidoreductase (rxn00543_c0), EC 1.1.1.1
   NAD + Ethanol <=> H+ + NADH + Acetaldehyde  (cytosol)

2. acetaldehyde:NAD+ oxidoreductase (CoA-acetylating) (rxn00171_c0), EC 1.2.1.10
   NAD + CoA + Acetaldehyde <=> H+ + NADH + Acetyl-CoA  (cytosol)

3. Glycerol:NAD+ oxidoreductase (rxn00763_c0), EC 1.1.1.21, 1.1.1.139
   NAD + Glycerol <=> H+ + NADH + D-Glyceraldehyde  (cytosol)
   Genes: NZ_CP043808_1_1669640_1670455 or NZ_CP043808_1_2818949_2818134

4. butanal:NAD+ oxidoreductase (CoA-acylating) (rxn00869_c0), EC 1.2.1.10
   NAD + CoA + Butanal <=> H+ + NADH + Butyryl-CoA  (cytosol)

5. Retinol:NAD+ oxidoreductase (rxn01530_c0), EC 1.1.1.1
   NAD + Retinol <=> H+ + NADH + Retinal  (cytosol)

6. Propane-1,3-diol:NAD+ 1-oxidoreductase (rxn01710_c0), EC 1.1.1.1
   H+ + NADH + Propanal <=> NAD + Optal  (cytosol)

7. Phenylethylalcohol:NAD+ oxidoreductase (rxn01902_c0), EC 1.1.1.1
   NAD + 2-phenylethanol <=> H+ + NADH + alpha-Tolualdehyde  (cytosol)

8. 4-Hydroxyphenylethanol:NAD+ oxidoreductase (rxn02996_c0), EC 1.1.1.1
   NAD + Tyrosol <=> H+ + NADH + 4-Hydroxyphenylacetaldehyde  (cytosol)

9. rxn03282 (rxn03282_c0), EC 1.1.1.1
   NAD + 5beta-Cholestane-3alpha,7alpha,26-triol <=> H+ + NADH + 3alpha,7alpha-Dihydroxy-5beta-cholestan-26-al  (cytosol)

10. 3,4-Dihydroxyphenylethyleneglycol:NAD+ oxidoreductase (rxn03333_c0), EC 1.1.1.1
   NAD + 3,4-Dihydroxyphenylethyleneglycol <=> H+ + NADH + 3,4-Dihydroxymandelaldehyde  (cytosol)

11. 3-Methylbutanol:NAD(P) oxidoreductase (rxn03955_c0), EC 1.1.1.1
   NAD + Isoamyl alcohol <=> H+ + NADH + 3-Methylbutanal  (cytosol)

12. 1-hydroxymethylnaphthalene:NAD+ oxidoreductase (rxn04726_c0), EC 1.1.1.1
   NAD + 1-Naphthalenemethanol <=> H+ + NADH + 1-Naphthaldehyde  (cytosol)

13. (2-naphthyl)methanol:NAD+ oxidoreductase (rxn04736_c0), EC 1.1.1.1
   NAD + (2-Naphthyl)methanol <=> H+ + NADH + 2-Naphthaldehyde  (cytosol)

14. Trichloroethanol:NAD+ oxidoreductase (rxn04908_c0), EC 1.1.1.1
   H+ + NADH + Chloral hydrate => H2O + NAD + Trichloroethanol  (cytosol)

15. alcophosphamide:NAD+ oxidoreductase (rxn11809_c0), EC 1.1.1.1
   H+ + NADH + Aldophosphamide <=> NAD + Alcophosphamide  (cytosol)

16. 2-phenyl-1,3-propanediol monocarbamate:NAD+ oxidoreductase (rxn11834_c0), EC 1.1.1.1
   NAD + 2-Phenyl-1,3-propanediol monocarbamate <=> H+ + NADH + 3-Carbamoyl-2-phenylpropionaldehyde  (cytosol)

17. 4-hydroxy-5-phenyltetrahydro-1,3-oxazin-2-one:NAD+ oxidoreductase (rxn11838_c0), EC 1.1.1.1
   NAD + 4-Hydroxy-5-phenyltetrahydro-1,3-oxazin-2-one <=> H+ + NADH + 5-Phenyl-1,3-oxazinane-2,4-dione  (cytosol)

18. trans-3-Chloro-2-propene-1-ol:NAD+ oxidoreductase (rxn14054_c0), EC 1.1.1.1
   NAD + trans-3-Chloro-2-propene-1-ol <=> H+ + NADH + 3-Chloroallyl aldehyde  (cytosol)

19. cis-3-Chloro-2-propene-1-ol:NAD+ oxidoreductase (rxn14089_c0), EC 1.1.1.1
   NAD + cis-3-Chloro-2-propene-1-ol <=> H+ + NADH + cis-3-Chloroallyl aldehyde  (cytosol)

Genes: NZ_CP043808_1_1669640_1670455, NZ_CP043808_1_2818949_2818134